One subsystem of AGORA2 Mycobacterium abscessus 6G 0125 R, a genome-scale metabolic model of Mycobacterium abscessus 6G 0125 R, version 2.01: 24 reactions and 19 genes.
Reactions are grouped by the subsystem they have in other AGORA2 strains.

- chorismate + L-glutamine → 4-amino-4-deoxychorismate + L-glutamate in the cytoplasm. 4-amino-4-deoxychorismate synthase (EC 2.6.1.85), encoded by 1001740.3.179_22.peg or 1001740.3.4101_21.peg. MetaNetX MNXR30623.
- 4-amino-4-deoxychorismate → 4-Aminobenzoate + proton + Pyruvate in the cytoplasm. 4-aminobenzoate synthase (EC 4.1.3.38), encoded by 1001740.3.4816.peg. MetaNetX MNXR467.
- 2-Amino-4-hydroxy-6-hydroxymethyl-7,8-dihydropteridine + 4-Aminobenzoate → Dihydropteroate + Water in the cytoplasm. dihydropteroate synthase (EC 2.5.1.15), encoded by HJ83_RS02360. MetaNetX MNXR1587.
- ATP + Dihydropteroate + L-glutamate → ADP + 7,8-Dihydrofolate + proton + hydrogenphosphate in the cytoplasm. dihydrofolate synthase (EC 6.3.2.12), encoded by 1001740.3.661_11_19.peg. MetaNetX MNXR32670.
- 7,8-Dihydrofolate + Nicotinamide adenine dinucleotide phosphate ⇌ Folate + Nicotinamide adenine dinucleotide phosphate - reduced in the cytoplasm. dihydrofolate reductase (EC 1.5.1.3), encoded by HJ83_RS14210. MetaNetX MNXR2269.
- 7,8-Dihydrofolate + proton + Nicotinamide adenine dinucleotide phosphate - reduced ⇌ Nicotinamide adenine dinucleotide phosphate + 5,6,7,8-Tetrahydrofolate in the cytoplasm. Dihydrofolate Reductase (EC 1.5.1.3), encoded by 1001740.3.2158_12.peg. Rhea 15012; KEGG R00939; MetaNetX MNXR97401.
- ATP + L-glutamate + 5,6,7,8-Tetrahydrofolate → ADP + proton + hydrogenphosphate + Tetrahydrofolyl-[Glu](2) in the cytoplasm. TetrahydrofolateL-glutamate gamma-ligase (ADP-forming) (EC 6.3.2.17), encoded by 1001740.3.661_11_19.peg. MetaNetX MNXR82872.
- 2-Amino-4-hydroxy-6-hydroxymethyl-7,8-dihydropteridine diphosphate + 4-Aminobenzoate → Dihydropteroate + Diphosphate in the cytoplasm. dihydropteroate synthase (EC 2.5.1.15), encoded by 1001740.3.4624.peg. MetaNetX MNXR69004.
- 10-Formyltetrahydrofolate + ATP + 4 L-glutamate → 10-formyltetrahydrofolate-[Glu](5) + ADP + 3 Water + proton + hydrogenphosphate in the cytoplasm. Folylpolyglutamate Synthetase (10Fthf) (EC 6.3.2.17), encoded by HJ83_RS21355 and HJ83_RS21355. MetaNetX MNXR81305.
- 7,8-dihydroneopterin 3-triphosphate(4-) + 3 Water → Dihydroneopterin + 2 proton + 3 hydrogenphosphate in the cytoplasm. alkaline phosphatase (Dihydroneopterin) (EC 3.1.3.1), encoded by HJ83_RS04590. MetaNetX MNXR603.
- Dihydroneopterin → 2-Amino-4-hydroxy-6-hydroxymethyl-7,8-dihydropteridine + glycolaldehyde in the cytoplasm. dihydroneopterin aldolase (EC 4.1.2.25), encoded by 1001740.3.4625_7.peg. MetaNetX MNXR1567.
- 2-Amino-4-hydroxy-6-hydroxymethyl-7,8-dihydropteridine + ATP → 2-Amino-4-hydroxy-6-hydroxymethyl-7,8-dihydropteridine diphosphate + AMP + proton in the cytoplasm. 2-amino-4-hydroxy-6-hydroxymethyldihydropteridine diphosphokinase (EC 2.7.6.3), encoded by 1001740.3.4626.peg. MetaNetX MNXR55638.
- meso-2,6-Diaminoheptanedioate + Water + Nicotinamide adenine dinucleotide phosphate ⇌ proton + L-2-Amino-6-oxopimelate + Nicotinamide adenine dinucleotide phosphate - reduced + Ammonium in the cytoplasm. Meso-diaminopimelate D-dehydrogenase (EC 1.4.1.16), encoded by 1001740.3.211.peg or 1001740.3.489.peg. MetaNetX MNXR93769.
- 7,8-dihydroneopterin 3-triphosphate(4-) + Water → Dihydroneopterin monophosphate + proton + Diphosphate in the cytoplasm. Dihydroneopterin triphosphate pyrophosphatase (EC 3.6.1.-), no gene assigned. MetaNetX MNXR1717.
- Dihydroneopterin monophosphate + Water → Dihydroneopterin + hydrogenphosphate in the cytoplasm. Dihydroneopterin monophosphate dephosphorylase (EC 3.6.1.-), no gene assigned. MetaNetX MNXR1716.
- 5-formyltetrahydrofolate(2-) + ATP → ADP + 5,10-Methenyltetrahydrofolate + hydrogenphosphate in the cytoplasm. 5-Formethyltetrahydrofolate Cyclo-Ligase (EC 6.3.3.2), encoded by HJ83_RS24285. Rhea 10491; KEGG R02301; MetaNetX MNXR99668.
- Water + 5,10-Methenyltetrahydrofolate ⇌ 10-Formyltetrahydrofolate + proton in the cytoplasm. Methenyltetrahydrofolate Cyclohydrolase (EC 3.5.4.9), encoded by HJ83_RS11215 and HJ83_RS11215. Rhea 23703; KEGG R01655; MetaNetX MNXR101748.
- 10-Formyltetrahydrofolate + Water → Formate + proton + 5,6,7,8-Tetrahydrofolate in the cytoplasm. formyltetrahydrofolate deformylase (EC 3.5.1.10), encoded by HJ83_RS22860. MetaNetX MNXR2317.
- 5,10-Methylenetetrahydrofolate + Nicotinamide adenine dinucleotide phosphate ⇌ 5,10-Methenyltetrahydrofolate + Nicotinamide adenine dinucleotide phosphate - reduced in the cytoplasm. Methylenetetrahydrofolate Dehydrogenase (NADP) (EC 1.5.1.5), encoded by HJ83_RS11215 and HJ83_RS11215. Rhea 22815; KEGG R01220; MetaNetX MNXR101749.
- 5-Methyltetrahydrofolate + Nicotinamide adenine dinucleotide phosphate ⇌ 2 proton + 5,10-Methylenetetrahydrofolate + Nicotinamide adenine dinucleotide phosphate - reduced in the cytoplasm. methylenetetrahydrofolate reductase NADPH2 (EC 1.5.1.20), encoded by HJ83_RS19565. MetaNetX MNXR3645.
- GTP + Water → Formamidopyrimidine nucleoside triphosphate in the cytoplasm. GTP 7, 8-8, 9-Dihydrolase (EC 3.5.4.16), encoded by HJ83_RS02365. MetaNetX MNXR2834.
- Formamidopyrimidine nucleoside triphosphate + Water → 2,5-Diaminopyrimidine nucleoside triphosphate + Formate + proton in the cytoplasm. Formamidopyrimidine Nucleoside Triphosphate 7, 8-8, 9-Dihydrolase (EC 3.5.4.16), encoded by HJ83_RS02365. MetaNetX MNXR85297.
- 2,5-Diaminopyrimidine nucleoside triphosphate → 2,5-Diamino-6-(5-triphosphoryl-3,4-trihydroxy-2-oxopentyl)- amino-4-oxopyrimidine in the cytoplasm. GTP 7, 8-8, 9-Dihydrolase (EC 3.5.4.16), encoded by HJ83_RS02365. MetaNetX MNXR74388.
- 7,8-dihydroneopterin 3-triphosphate(4-) + Water → 2,5-Diamino-6-(5-triphosphoryl-3,4-trihydroxy-2-oxopentyl)- amino-4-oxopyrimidine in the cytoplasm. 2-Amino-4-Hydroxy-6- (Erythro-1, 2, 3-Trihydroxypropyl) Dihydropteridine Triphosphate 7, 8-8, 9-Dihydrolase (EC 3.5.4.16), encoded by HJ83_RS02365. MetaNetX MNXR74304.

Genes: 1001740.3.4816.peg, 1001740.3.179_22.peg, 1001740.3.4101_21.peg, HJ83_RS04590, 1001740.3.211.peg, 1001740.3.489.peg, HJ83_RS14210, 1001740.3.2158_12.peg, 1001740.3.661_11_19.peg, 1001740.3.4625_7.peg, HJ83_RS02360, 1001740.3.4624.peg, HJ83_RS21355, HJ83_RS24285, HJ83_RS22860, 1001740.3.4626.peg, HJ83_RS19565, HJ83_RS11215, HJ83_RS02365

Subsystem: Folate metabolism